Folate Metabolism in Komagataella phaffii GS115
Subsystem of P. pastoris model iMT1026 v3 (ymorningrock/ferulic-acid-tolerance), a genome-scale metabolic model of Komagataella phaffii GS115. It holds 31 reactions and 19 genes.

- H2O + Dihydroneopterin monophosphate => Phosphate + Dihydroneopterin in the cytosol. Dihydroneopterin monophosphate dephosphorylase (EC 3.6.1, 3.6.1.-), encoded by PAS_chr4_0405.
- H+ + NADPH + 7,8-Dihydrofolate => NADP + Tetrahydrofolate in the mitochondria. dihydrofolate reductase, mitochondrial (EC 1.5.1.3), encoded by PAS_chr1-4_0697.
- ATP + Tetrahydrofolate + Formate => Phosphate + ADP + 10-Formyltetrahydrofolate in the mitochondria. formate-tetrahydrofolate ligase, mitochondrial irreversible (EC 6.3.4.3), encoded by PAS_chr1-4_0632.
- H2O + 5,10-Methenyltetrahydrofolate <=> H+ + 10-Formyltetrahydrofolate in the mitochondria. methenyltetrahydrifikate cyclohydrolase, mitochondrial (EC 3.5.4.9), encoded by PAS_chr1-4_0632.
- H2O + H+ + GTP => Formamidopyrimidine nucleoside triphosphate in the cytosol. GTP 8,9-hydrolase (EC 3.5.4.16), encoded by PAS_chr1-1_0062.
- H2O + Formamidopyrimidine nucleoside triphosphate => 2 H+ + Formate + 2,5-Diaminopyrimidine nucleoside triphosphate in the cytosol. formamidopyrimidine nucleoside triphosphate amidohydrolase (EC 3.5.4.16), encoded by PAS_chr1-1_0062.
- 2,5-Diaminopyrimidine nucleoside triphosphate => 2,5-Diamino-6-(5'-triphosphoryl-3',4'-trihydroxy-2'-oxopentyl)-amino-4-oxopyrimidine in the cytosol. 2,5-Diaminopyrimidine nucleoside triphosphate mutase (EC 3.5.4.16), encoded by PAS_chr1-1_0062.
- 2,5-Diamino-6-(5'-triphosphoryl-3',4'-trihydroxy-2'-oxopentyl)-amino-4-oxopyrimidine => H2O + 2-Amino-4-hydroxy-6-(erythro-1,2,3-trihydroxypropyl)dihydropteridine triphosphate in the cytosol. 2-Amino-4-hydroxy-6-(erythro-1,2,3-trihydroxypropyl) dihydropteridine triphosphate hydrolase (EC 3.5.4.16), encoded by PAS_chr1-1_0062.
- 3 H2O + 2-Amino-4-hydroxy-6-(erythro-1,2,3-trihydroxypropyl)dihydropteridine triphosphate => 2 H+ + 3 Phosphate + Dihydroneopterin in the cytosol. alkaline phosphatase (Dihydroneopterin) (EC 3.1.3.1), encoded by PAS_chr2-2_0084.
- ATP + Formate + Tetrahydrofolate => Phosphate + ADP + 10-Formyltetrahydrofolate in the cytosol. formate-tetrahydrofolate ligase (EC 6.3.4.3), encoded by PAS_chr1-4_0632.
- L-Tyrosine + 10-Formyltetrahydrofolate => H+ + Tetrahydrofolate + N-Formyl-L-tyrosine in the cytosol. N-Formyl-tyrosine synthase, no gene assigned.
- L-Glutamate + ATP + Tetrahydrofolate <=> H+ + Phosphate + ADP + Tetrahydrofolyl-[Glu](2) in the cytosol. Tetrahydrofolate:L-glutamate gamma-ligase (ADP-forming) (EC 6.3.2.17), encoded by PAS_chr1-4_0009 or PAS_chr4_0196.
- H2O + 5,10-Methenyltetrahydrofolate <=> H+ + 10-Formyltetrahydrofolate in the cytosol. methenyltetrahydrofolate cyclohydrolase (EC 3.5.4.9), encoded by PAS_chr1-4_0632.
- NADP + 7,8-Dihydrofolate <=> H+ + NADPH + Folate in the mitochondria. folate reductase (EC 1.5.1.3), encoded by PAS_chr1-4_0697.
- 2 H+ + 2 NADPH + Folate => 2 NADP + Tetrahydrofolate in the mitochondria. 5,6,7,8-Tetrahydrofolate:NADP+ oxidoreductase (EC 1.5.1.3), encoded by PAS_chr1-4_0697.
- L-Glutamine + chorismate => L-Glutamate + 4-amino-4-deoxychorismate in the cytosol. 4-amino-4-deoxychorismate synthase (EC 2.6.1.85), encoded by PAS_chr2-2_0075.
- 4-amino-4-deoxychorismate => H+ + Pyruvate + 4-Aminobenzoate in the cytosol. 4-aminobenzoate synthase (EC 4.1.3.38), encoded by PAS_chr4_0940.
- 2-Amino-4-hydroxy-6-hydroxymethyl-7,8-dihydropteridine + 4-Aminobenzoate => H2O + Dihydropteroate in the cytosol. dihydropteroate synthase (EC 2.5.1.15), encoded by PAS_chr2-2_0302.
- L-Glutamate + ATP + Dihydropteroate => H+ + Phosphate + ADP + 7,8-Dihydrofolate in the cytosol. dihydrofolate synthase (EC 6.3.2.12), encoded by PAS_chr1-4_0009 or PAS_chr4_0196.
- H+ + NADPH + 7,8-Dihydrofolate => NADP + Tetrahydrofolate in the cytosol. dihydrofolate reductase (irreversible) (EC 1.5.1.3), encoded by PAS_chr1-4_0697.
- 4-Aminobenzoate + 2-Amino-4-hydroxy-6-hydroxymethyl-7,8-dihydropteridine diphosphate => Diphosphate + Dihydropteroate in the cytosol. dihydropteroate synthase (EC 2.5.1.15), encoded by PAS_chr2-2_0302.
- Dihydroneopterin => 2-Amino-4-hydroxy-6-hydroxymethyl-7,8-dihydropteridine + Glycolaldehyde in the mitochondria. dihydroneopterin aldolase (EC 4.1.2.25), encoded by PAS_chr2-2_0302.
- 2-Amino-4-hydroxy-6-hydroxymethyl-7,8-dihydropteridine + 4-Aminobenzoate => H2O + Dihydropteroate in the mitochondria. dihydropteroate synthase, mitochondrial (EC 2.5.1.15), encoded by PAS_chr2-2_0302.
- ATP + 2-Amino-4-hydroxy-6-hydroxymethyl-7,8-dihydropteridine => H+ + AMP + 2-Amino-4-hydroxy-6-hydroxymethyl-7,8-dihydropteridine diphosphate in the mitochondria. 2-amino-4-hydroxy-6-hydroxymethyldihydropteridine diphosphokinase, mitochondrial (EC 2.7.6.3), encoded by PAS_chr2-2_0302.
- 2-Amino-4-hydroxy-6-hydroxymethyl-7,8-dihydropteridine diphosphate + 4-Aminobenzoate => Diphosphate + Dihydropteroate in the mitochondria. dihydropteroate synthase, mitochondrial (EC 2.5.1.15), encoded by PAS_chr2-2_0302.
- ATP + 5-Formyltetrahydrofolate => Phosphate + ADP + 5,10-Methenyltetrahydrofolate in the cytosol. 5-formethyltetrahydrofolate cyclo-ligase (EC 6.3.3.2), encoded by PAS_chr4_0247.
- NADP + 5,10-Methylenetetrahydrofolate <=> NADPH + 5,10-Methenyltetrahydrofolate in the cytosol. methylenetetrahydrofolate dehydrogenase (NADP) (EC 1.5.1.15), encoded by PAS_chr1-3_0220.
- NAD+ + 5,10-Methylenetetrahydrofolate => NADH + 5,10-Methenyltetrahydrofolate in the cytosol. methylenetetrahydrofolate dehydrogenase (NAD) (EC 1.5.1.15), encoded by PAS_chr1-3_0220.
- NADP + 5,10-Methylenetetrahydrofolate <=> NADPH + 5,10-Methenyltetrahydrofolate in the mitochondria. methylenetetrahydrofolate dehydrogenase (NADP), mitochondrial (EC 1.5.1.15), encoded by PAS_chr1-4_0632.
- H2O + 5,10-Methenyltetrahydrofolate => H+ + 5-Formyltetrahydrofolate in the mitochondria. tetrahydrofolate aminomethyltransferase, mitochondrial (EC 2.1.2.10), encoded by PAS_FragB_0053 or PAS_chr2-2_0492 or PAS_FragB_0009 or (PAS_chr1-4_0593 and PAS_chr2-2_0294).
- H+ + NADPH + 5,10-Methylenetetrahydrofolate => NADP + 5-Methyltetrahydrofolate in the cytosol. 5,10-methylenetetrahydrofolatereductase (NADPH) (EC 1.5.1.20), encoded by PAS_chr2-2_0145 or PAS_chr2-2_0182.